pairedModel_3B05_Kbase.sbml_AS40_Kbase (ashi198/FBA_analysis): genome-scale metabolic model of an organism or community that the file does not name
File pairedModel_3B05_Kbase.sbml_AS40_Kbase.sbml.mat in the GitHub repository ashi198/FBA_analysis.

The model has 2539 reactions, 2382 metabolites and 0 genes. Metabolites by compartment: cytosol_0 2062, extracellular space 196, compartment u 124.
The model file names no subsystems; reactions are grouped by the subsystem or pathway that their identifiers have in BiGG, VMH, KEGG or MetaCyc, so a group may be only a fragment of its pathway.

Subsystems (reactions, genes):
- Reactions with no subsystem: 1972, 0
- Transport: 239, 0
- Transport, intercellular: 196, 0
- Exchange: 124, 0
- Exchange and demand reactions: 6, 0
- Demand: 2, 0

Biomass reaction GramNegativeBiomass auto biomass: 40.1102 ATP + 0.50987 Glycine + 0.00280616 GSH + 0.179456 L Serine + 0.00280616 CoA + 0.00280616 UDP N acetylglucosamine + 35.5403 H2O + 0.219088 L Glutamate + 0.0761465 L Cysteine + 0.00280616 NAD + 0.00280616 FAD + 0.0145795 dCTP + 0.00280616 TPP + 0.285438 L Lysine + 0.00280616 ACP + DNA replication + 0.00280616 Ubiquinone 8 + 0.200831 L Aspartate + 0.135407 GTP + 0.00280616 Sulfate + 0.00280616 NADP + 0.0841036 CTP + 0.00280616 10 Formyltetrahydrofolate + 0.00280616 Putrescine + 0.00280616 5 Methyltetrahydrofolate + 0.00280616 S Adenosyl L methionine + 0.154519 L Phenylalanine + 0.184355 L Proline + 0.00280616 Pyridoxal phosphate + 0.219088 L Glutamine + 0.200831 L Asparagine + 0.0311453 phosphatidylethanolamine dioctadecanoyl + 0.427934 L Alanine + 0.00280616 Menaquinone 8 + 0.0311453 Phosphatidylglycerol dioctadecanoyl + 0.00280616 2 Demethylmenaquinone 8 + 0.00280616 Ca2 plus + 0.00280616 Cu2 plus + 0.00280616 Tetrahydrofolate + 0.246697 L Arginine + 0.0908319 UTP + 0.375389 L Leucine + 0.0174633 TTP + 0.0145795 dGTP + 0.00280616 K plus + 0.120677 L Tyrosine + 0.127801 L Methionine + 0.00280616 Heme + 0.00280616 Riboflavin + 0.00280616 FMN + 0.241799 L Isoleucine + 0.00280616 Zn2 plus + 0.0174633 dATP + 0.211073 L Threonine + 0.0792636 L Histidine + RNA transcription + 0.00280616 Spermidine + 0.352233 L Valine + 0.00280616 BIOT + Protein biosynthesis + 0.0472019 L Tryptophan + 0.00280616 Mg + 0.00280616 Co2 plus + 0.00280616 Calomide + 0.00280616 fe3 + 0.00280616 Cl + 0.00280616 Fe2 plus + 0.00280616 Siroheme + 0.0250106 Bactoprenyl diphosphate + 0.0250106 Peptidoglycan polymer n subunits + 0.0250106 core oligosaccharide lipid A + 0.00280616 Mn2 plus + 0.0311453 Stearoylcardiolipin B subtilis => 0.484604 PPi + 40 H plus + 40 ADP + 39.9972 Phosphate + 0.00280616 apo ACP + 0.00280616 Cobinamide + 0.00280616 Dimethylbenzimidazole + 0.0250106 Peptidoglycan polymer n 1 subunits + Biomass

Biomass reaction GramNegativeBiomass auto biomass: 0.00280616 TPP + 0.179456 L Serine + 0.00280616 CoA + 40.1102 ATP + 0.00280616 UDP N acetylglucosamine + 0.00280616 NAD + 0.0106716 dCTP + 0.00280616 NADP + 35.5403 H2O + 0.00280616 ACP + DNA replication + 0.00280616 Ubiquinone 8 + 0.50987 Glycine + 0.200831 L Aspartate + 0.135407 GTP + 0.00280616 Sulfate + 0.0841036 CTP + 0.0761465 L Cysteine + 0.219088 L Glutamate + 0.00280616 10 Formyltetrahydrofolate + 0.00280616 5 Methyltetrahydrofolate + 0.00280616 S Adenosyl L methionine + 0.0213753 dATP + 0.154519 L Phenylalanine + 0.427934 L Alanine + 0.00280616 Pyridoxal phosphate + 0.00280616 FAD + 0.00280616 Menaquinone 8 + 0.00280616 2 Demethylmenaquinone 8 + 0.0311453 phosphatidylethanolamine dioctadecanoyl + 0.00280616 Cu2 plus + 0.00280616 Tetrahydrofolate + 0.246697 L Arginine + 0.0908319 UTP + 0.0213753 TTP + 0.219088 L Glutamine + 0.184355 L Proline + 0.0106716 dGTP + 0.00280616 K plus + 0.120677 L Tyrosine + 0.127801 L Methionine + 0.00280616 Heme + 0.00280616 Riboflavin + 0.00280616 FMN + 0.241799 L Isoleucine + 0.211073 L Threonine + RNA transcription + 0.375389 L Leucine + 0.00280616 BIOT + Protein biosynthesis + 0.0472019 L Tryptophan + 0.0792636 L Histidine + 0.285438 L Lysine + 0.00280616 Mg + 0.00280616 Fe2 plus + 0.00280616 Zn2 plus + 0.00280616 fe3 + 0.00280616 Mn2 plus + 0.00280616 Co2 plus + 0.00280616 Putrescine + 0.00280616 GSH + 0.00280616 Calomide + 0.352233 L Valine + 0.00280616 Siroheme + 0.0250106 Bactoprenyl diphosphate + 0.0250106 Peptidoglycan polymer n subunits + 0.200831 L Asparagine + 0.0250106 core oligosaccharide lipid A + 0.0311453 Phosphatidylglycerol dioctadecanoyl + 0.00280616 Cl + 0.00280616 Ca2 plus + 0.0311453 Stearoylcardiolipin B subtilis + 0.00280616 Spermidine => 0.484612 PPi + 40 H plus + 40 ADP + 39.9972 Phosphate + 0.00280616 apo ACP + 0.00280616 Cobinamide + 0.0250106 Peptidoglycan polymer n 1 subunits + 0.00280616 Dimethylbenzimidazole + Biomass